AGORA 1.03 Bacteroides sp. 2_1_33B: Pyrimidine synthesis
Organism: Bacteroides sp. 2_1_33B
15 reactions and 17 genes.

- 2 ATP + L-glutamine + H2O + Bicarbonate => 2 ADP + Carbamoyl phosphate + L-glutamate(1-) + 2 H+ + phosphate in the cytosol. Carbamoyl-Phosphate Synthase (Glutamine-Hydrolysing) (EC 6.3.5.5), encoded by 469589.3.peg.1966 or (469589.3.peg.891 and 469589.3.peg.892).
- L-aspartate(1-) + Carbamoyl phosphate => N-Carbamoyl-L-aspartate + H+ + phosphate in the cytosol. aspartate carbamoyltransferase (EC 2.1.3.2), encoded by 469589.3.peg.646.
- (S)-dihydroorotate + H2O <=> N-Carbamoyl-L-aspartate + H+ in the cytosol. Dihydroorotase (EC 3.5.2.3), encoded by 469589.3.peg.193.
- ATP + L-glutamine + H2O + UTP => ADP + CTP + L-glutamate(1-) + 2 H+ + phosphate in the cytosol. CTP Synthase (Glutamine) (EC 6.3.4.2), encoded by 469589.3.peg.1083.
- (S)-dihydroorotate + Ubiquinone-8 => Orotate + Ubiquinol-8 in the cytosol. dihydoorotic acid dehydrogenase (quinone8), encoded by 469589.3.peg.429 and 469589.3.peg.430.
- Orotate + 5-Phospho-alpha-D-ribose 1-diphosphate => Orotidine 5-phosphate + Diphosphate in the cytosol. Orotidine-5-phosphate pyrophosphate phosphoribosyltransferase, encoded by 469589.3.peg.1735.
- H+ + Orotidine 5-phosphate => CO2 + UMP in the cytosol. Orotidine-5-Phosphate Decarboxylase (EC 4.1.1.23), encoded by 469589.3.peg.2682.
- (S)-dihydroorotate + Menaquinone 8 => Menaquinol 8 + Orotate in the cytosol. dihydroorotic acid (menaquinone-8), encoded by 469589.3.peg.429 and 469589.3.peg.430.
- (S)-dihydroorotate + Fumarate => Orotate + Succinate in the cytosol. Fumarate dependent DHORD (EC 1.3.98.1), no gene assigned.
- (S)-dihydroorotate + O2 => Hydrogen peroxide + Orotate in the cytosol. (S)-Dihydroorotateoxygen oxidoreductase (EC 1.3.99.11), encoded by 469589.3.peg.429 and 469589.3.peg.430.
- ATP + Uridine => ADP + H+ + UMP in the cytosol. Uridine Kinase (ATP:Uridine) (EC 2.7.1.213, 2.7.1.48), encoded by 469589.3.peg.2234 or 469589.3.peg.699.
- GTP + Uridine => GDP + H+ + UMP in the cytosol. uridine kinase (GTP:Uridine) (EC 2.7.1.48), encoded by 469589.3.peg.2234 or 469589.3.peg.699.
- ITP(3-) + Uridine => H+ + IDP(3-) + UMP in the cytosol. Urik3 (EC 2.7.1.48), encoded by 469589.3.peg.2234 or 469589.3.peg.699.
- dTTP + Uridine => dTDP + H+ + UMP in the cytosol. uridine kinase (dTTP:Uridine), no gene assigned.
- alpha-D-Ribose 5-phosphate + uracil <=> H2O + Pseudouridine 5-phosphate in the cytosol. yUMP synthetase, encoded by (469589.3.peg.1378 and 469589.3.peg.2785) or (469589.3.peg.2483 and 469589.3.peg.2984) or (469589.3.peg.2785 and 469589.3.peg.3240).